Pathway: Vancomycin resistance - Streptomyces sp. SAT1
KEGG pathway strt01502
Organism: Streptomyces sp. SAT1 (Prokaryotes > Bacteria > Actinomycetota > Streptomyces)
The steps and any description are KEGG's general ones. This genome's genes are matched to them by orthology.
Class: Human Diseases > Drug resistance: antimicrobial

Vancomycin (VCM) is a glycopeptide antibiotic agent that inhibits the synthesis of peptidolgycan in the production of bacterial cell walls. It is active in most Gram-positive bacteria and acts by binding to the D-Ala-D-Ala C-terminus of pentapeptide, thus blocking the addition of subunits to the peptidoglycan backbone. The resistance to VCM was first described among enterococci in the late 1980s in Europe. Subsequently, vancomycin-resistant enteococci (VRE) have been observed in many countries. The genes encoding resistance are carried on plasmids that can tranfer themselves from cell to cell and on tranponsons that can jump from plamids to the chromosome. Up to now, at least six resistance operon types are characterized, namely VanA, VanB, VanC, VanD, VanE and VanG. The VanA and VanB operons are detected on plasmids or in the chromosome, whereas the rest are found in the chromosome. In addition, Streptomyces, which is non-pathogenic, non-glycopeptide-producing actinomycete, also shows high-level resistance to VCM. In Streptomyces, novel genes (vanK and vanJ) are characterized with no counterparts found in the resistance clusters of pathogenic bacteria. The expression of vancomycin resistance pathway is induced by the VanS-VanR two component system, and D-Ala-D-Lac or D-Ala-D-Ser dipsipeptides are formed in place of D-Ala-D-Ala dipeptide. Thus, VCM cannot bind to pentadepsipeptide[D-Lac] or pentadepsipeptide[D-Ser]. The D-Ala-D-Lac variation shows high levels of resistance to VCM, especially in VanA type, wheras the D-Ala-D-Ser variation shows low levels of resistance. The modified pepidoglycan can interact with cross-linking enzymes (PBPs), thus cell wall is successfully formed.

Genes
- A8713_04685: D-alanyl-D-alanine dipeptidase [K08641; EC 3.4.13.22]
- A8713_22680: D-alanine--D-alanine ligase A [K01921; EC 6.3.2.4]
- A8713_18895: alanine racemase [K01775; EC 5.1.1.1]
- A8713_07865: UDP-N-acetylmuramoyl-tripeptide--D-alanyl-D-alanine ligase [K01929; EC 6.3.2.10]
- A8713_07860: phospho-N-acetylmuramoyl-pentapeptide-transferase [K01000; EC 2.7.8.13]
- A8713_07845: undecaprenyldiphospho-muramoylpentapeptide beta-N-acetylglucosaminyltransferase [K02563; EC 2.4.1.227]
- A8713_08640: hypothetical protein [K18353]
